MetaCyc:L-phenylalanine biosynthesis III (cytosolic, plants) in an organism or community that the file does not name
Subsystem of Model Exported from COBRA Toolbox (emilpaulitz/PCM), a genome-scale metabolic model of an organism or community that the file does not name. It holds 8 reactions and 4 genes.

1. prephenate hydro-lyase (decarboxylating; phenylpyruvate-forming), EC 4.2.1.91, 4.2.1.51
   H+, proton + Prephenate + 64.8142 prot_G00340 → H2O, water + Phenylpyruvate + CO2, carbon dioxide  (chloroplast)
   Genes: ATTaz_0_1G17010
   Rhea 21648, 21649; KEGG R01373; MetaNetX MNXR151441

2. prephenate hydro-lyase (decarboxylating; phenylpyruvate-forming) (reversible), EC 4.2.1.91, 4.2.1.51
   H2O, water + Phenylpyruvate + CO2, carbon dioxide + 1.70005 prot_G00340 → H+, proton + Prephenate  (chloroplast)
   Genes: ATTaz_0_1G17010
   Rhea 21648, 21649; KEGG R01373; MetaNetX MNXR151441

3. prephenate hydro-lyase (decarboxylating; phenylpyruvate-forming), EC 4.2.1.91, 4.2.1.51
   H+, proton + Prephenate + 66.7292 prot_G00552 → H2O, water + Phenylpyruvate + CO2, carbon dioxide  (chloroplast)
   Genes: ATTaz_0_2G27090
   Rhea 21648, 21649; KEGG R01373; MetaNetX MNXR151441

4. prephenate hydro-lyase (decarboxylating; phenylpyruvate-forming) (reversible), EC 4.2.1.91, 4.2.1.51
   H2O, water + Phenylpyruvate + CO2, carbon dioxide + 1.75027 prot_G00552 → H+, proton + Prephenate  (chloroplast)
   Genes: ATTaz_0_2G27090
   Rhea 21648, 21649; KEGG R01373; MetaNetX MNXR151441

5. prephenate hydro-lyase (decarboxylating; phenylpyruvate-forming), EC 4.2.1.91, 4.2.1.51
   H+, proton + Prephenate + 61.1389 prot_G00663 → H2O, water + Phenylpyruvate + CO2, carbon dioxide  (chloroplast)
   Genes: ATTaz_0_3G17060
   Rhea 21648, 21649; KEGG R01373; MetaNetX MNXR151441

6. prephenate hydro-lyase (decarboxylating; phenylpyruvate-forming) (reversible), EC 4.2.1.91, 4.2.1.51
   H2O, water + Phenylpyruvate + CO2, carbon dioxide + 1.60364 prot_G00663 → H+, proton + Prephenate  (chloroplast)
   Genes: ATTaz_0_3G17060
   Rhea 21648, 21649; KEGG R01373; MetaNetX MNXR151441

7. prephenate hydro-lyase (decarboxylating; phenylpyruvate-forming), EC 4.2.1.91, 4.2.1.51
   H+, proton + Prephenate + 66.4184 prot_G01233 → H2O, water + Phenylpyruvate + CO2, carbon dioxide  (chloroplast)
   Genes: ATTaz_0_5G29460
   Rhea 21648, 21649; KEGG R01373; MetaNetX MNXR151441

8. prephenate hydro-lyase (decarboxylating; phenylpyruvate-forming) (reversible), EC 4.2.1.91, 4.2.1.51
   H2O, water + Phenylpyruvate + CO2, carbon dioxide + 1.74212 prot_G01233 → H+, proton + Prephenate  (chloroplast)
   Genes: ATTaz_0_5G29460
   Rhea 21648, 21649; KEGG R01373; MetaNetX MNXR151441